One subsystem of 246787.0 (lanl/friendlyNets), a genome-scale metabolic model of Bacteroides cellulosilyticus: 8 reactions and 8 genes.
The model file names no subsystems; reactions are grouped by the subsystem or pathway that their identifiers have in BiGG, VMH, KEGG or MetaCyc, so a group may be only a fragment of its pathway.

reaction | equation | compartment | EC | gene rule | PMID
oxaloacetate carboxy-lyase (pyruvate-forming) | Oxaloacetate + H+ → CO2 + Pyruvate | cytosol | 1.1.1.38, 1.1.1.40, 4.1.1.112 | QUT88712.1 | -
(R)-Lactate:NAD+ oxidoreductase | NAD + D-Lactate ⇌ NADH + Pyruvate + H+ | cytosol | 1.1.1.28 | QUT92227.1 | -
ATP:pyruvate,phosphate phosphotransferase | ATP + Phosphate + Pyruvate → PPi + AMP + Phosphoenolpyruvate + 2 H+ | cytosol | 2.7.9.1 | QUT91169.1 | -
(R)-Lactaldehyde:NAD+ oxidoreductase | D-Lactaldehyde + NAD ⇌ NADH + H+ + 2-Oxopropanal | cytosol | 1.1.1.21, 1.1.1.78, 1.1.1.79 | QUT91040.1 or QUT91040.1 | -
(R)-S-Lactoylglutathione methylglyoxal-lyase (isomerizing) | (R)-S-Lactoylglutathione ⇌ GSH + 2-Oxopropanal | cytosol | 4.4.1.5 | QUT92231.1 | -
(S)-Malate:NADP+ oxidoreductase(oxaloacetate-decarboxylating) | NADP + L-Malate → NADPH + CO2 + Pyruvate | cytosol | 1.1.1.40 | QUT90249.1 | -
(R)-S-Lactoylglutathione hydrolase | (R)-S-Lactoylglutathione + H2O → GSH + H+ + D-Lactate | cytosol | 3.1.2.6 | QUT89848.1 | -
Acetyl-CoA:formate C-acetyltransferase | Acetyl-CoA + Formate → CoA + Pyruvate | cytosol | 2.3.1.54 | QUT92370.1 | -

Subsystem: Pyruvate metabolism